Cyanoamino acid metabolism - Leishmania sp. Ghana 2012 LV757
KEGG pathway leis00460
Organism: Leishmania sp. Ghana 2012 LV757 (Eukaryotes > Protists > Euglenozoa > Kinetoplasts)
Derived from the reference map by orthology, which does not show that the pathway is active here.
Class: Metabolism > Metabolism of other amino acids

[Reactions]
  L-Aspartate => L-Asparagine. ATP + L-Aspartate + Ammonia <=> AMP + Diphosphate + L-Asparagine (R00483, EC 6.3.1.1). Catalysed by aspartate--ammonia ligase: GH5_05081 (94180489).
  L-Asparagine => L-Aspartate. L-Asparagine + H2O <=> L-Aspartate + Ammonia (R00485, EC 3.5.1.1). Catalysed by L-asparaginase: GH5_00487 (94176128), GH5_06302 (94181619).
  Glycine <=> L-Serine. 5,10-Methylenetetrahydrofolate + Glycine + H2O <=> Tetrahydrofolate + L-Serine (R00945, EC 2.1.2.1). Catalysed by glycine hydroxymethyltransferase: GH5_04125 (94179576), GH5_05655 (94181013).
